C_beijerinckii_13821 (DriesClose/Validation-PaRMMoSaHN): lactate biosynthesis (archaea)
Organism: an organism or community that the file does not name
3 reactions and 4 genes.

1. Pyruvaldehyde:NAD+ oxidoreductase, EC 1.2.1.22
   H2O + NAD + 2-Oxopropanal => 2 H+ + Pyruvate + NADH  (cytosol)
   Genes: EGBHEG_04120 or EGBHEG_26430 or EGBHEG_26450
   KEGG R00203; MetaNetX MNXR106430

2. L-Fuculose-1-phosphate lactaldehyde-lyase, EC 4.1.2.17
   L-Fuculose1-phosphate <=> Glycerone-phosphate + L-Lactaldehyde  (cytosol)
   Genes: EGBHEG_16225
   KEGG R02262; MetaNetX MNXR99470

3. (S)-lactaldehyde:NAD+ oxidoreductase, EC 1.2.1.21
   H2O + NAD + L-Lactaldehyde => 2 H+ + NADH + L-Lactate  (cytosol)
   Genes: EGBHEG_04120 or EGBHEG_26430 or EGBHEG_26450
   KEGG R01446; MetaNetX MNXR101018